De Novo Triacylglycerol Biosynthesis TG(a-25:0/a-17:0/13:0) (SMP0039172, PW040076)

Organism: Homo sapiens
Category: Metabolic

Reactions and transport
1. NADH + Dihydroxyacetone phosphate + Hydrogen Ion => NAD + Glycerol 3-phosphate; enzyme: Glycerol-3-phosphate dehydrogenase [NAD(+)], cytoplasmic (GPD1)
2. Anteisopentacosanoyl-CoA + Glycerol 3-phosphate => Coenzyme A + LPA(a-25:0/0:0); enzyme: Glycerol-3-phosphate acyltransferase 1, mitochondrial (GPAM)
3. LPA(a-25:0/0:0) + Anteisoheptadecanoyl-CoA => Coenzyme A + PA(a-25:0/a-17:0); enzyme: 1-acyl-sn-glycerol-3-phosphate acyltransferase alpha (AGPAT1)
4. PA(a-25:0/a-17:0) + Water => DG(a-25:0/a-17:0/0:0) + Phosphate; enzyme: Phosphatidate phosphatase LPIN1 (LPIN1)
5. DG(a-25:0/a-17:0/0:0) + Tridecanoyl-CoA => Coenzyme A + TG(a-25:0/a-17:0/13:0); enzyme: Diacylglycerol O-acyltransferase 1 (DGAT1)

Linked pathways
Glycolysis via Dihydroxyacetone phosphate

Proteins
Glycerol-3-phosphate acyltransferase 1, mitochondrial (GPAM, Q9HCL2); Glycerol-3-phosphate dehydrogenase [NAD(+)], cytoplasmic (GPD1, P21695); 1-acyl-sn-glycerol-3-phosphate acyltransferase alpha (AGPAT1, Q99943); Diacylglycerol O-acyltransferase 1 (DGAT1, O75907); Phosphatidate phosphatase LPIN1 (LPIN1, Q14693)

Metabolites
Anteisoheptadecanoyl-CoA; Anteisopentacosanoyl-CoA; Coenzyme A; DG(a-25:0/a-17:0/0:0); Dihydroxyacetone phosphate; Glycerol 3-phosphate; Hydrogen Ion; LPA(a-25:0/0:0); NAD; NADH; PA(a-25:0/a-17:0); Phosphate; TG(a-25:0/a-17:0/13:0); Tridecanoyl-CoA; Water

Summary
A triglyceride (TG, triacylglycerol, TAG, or triacylglyceride) is an ester derived from glycerol and three fatty acids. Triglycerides are the main constituents of body fat in humans and other animals, as well as vegetable fat. They are also present in the blood to enable the bidirectional transference of adipose fat and blood glucose from the liver, and are a major component of human skin oils. (Wikipedia) De novo biosynthesis of triglycerides is also known as the phosphatidic acid pathway, and it is mainly associated with the liver and adipose tissue. All membrane-localized enzymes are coloured dark green in the image. First, dihydroxyacetone phosphate (or glycerone phosphate) from glycolysis is used by the cytosolic enzyme glycerol-3-phosphate dehydrogenase [NAD(+)] to synthesize sn-glycerol 3-phosphate. Second, the mitochondrial outer membrane enzyme glycerol-3-phosphate acyltransferase esterifies an acyl-group to the sn-1 position of sn-glycerol 3-phosphate to form 1-acyl-sn-glycerol 3-phosphate (lysophosphatidic acid or LPA). The next three steps are localized to the endoplasmic reticulum membrane. The enzyme 1-acyl-sn-glycerol-3-phosphate acyltransferase converts LPA into phosphatidic acid (1,2-diacyl-sn-glycerol 3-phosphate) by esterifying an acyl-group to the sn-2 position of the glycerol backbone. Next, magnesium-dependent phosphatidate phosphatase catalyzes the conversion of phosphatidic acid into diacylglycerol. Last, the enzyme diacylglycerol O-acyltransferase synthesizes triacylglycerol from diacylglycerol and a fatty acyl-CoA.

References
PMID 18238778, PMID 21873652, PMID 16214399, PMID 8944226, PMID 24549054, PMID 7772607, PMID 14702039, PMID 17974005